R_bromii_L263 (cumbof/muODE): reductive TCA cycle I
Organism: an organism or community that the file does not name
17 reactions and 4 genes.

1. citrate hydroxymutase (rxn00973_c0), EC 4.2.1.3
   Citrate ⇌ Isocitrate  (cytosol)
   Genes: NZ_DS480326_1_41
   KEGG R01324; MetaNetX MNXR95384

2. Isocitrate:NADP+ oxidoreductase (decarboxylating) (rxn00198_c0), EC 1.1.1.42
   NADP + Isocitrate → CO2 + NADPH + 2-Oxoglutarate  (cytosol)
   Genes: NZ_DS480318_1_137
   KEGG R00267; MetaNetX MNXR100781

3. Isocitrate:NADP+ oxidoreductase (decarboxylating) (rxn01387_c0), EC 1.1.1.42
   NADP + Isocitrate ⇌ H+ + NADPH + Oxalosuccinate  (cytosol)
   Genes: NZ_DS480318_1_137
   KEGG R01899; MetaNetX MNXR105340

4. oxalosuccinate carboxy-lyase (2-oxoglutarate-forming) (rxn00199_c0), EC 1.1.1.42
   H+ + Oxalosuccinate → CO2 + 2-Oxoglutarate  (cytosol)
   Genes: NZ_DS480318_1_137
   KEGG R00268; MetaNetX MNXR105305

5. Isocitrate:NADP+ oxidoreductase (rxn15278_c0), EC 1.1.1.42
   NADP + D-threo-Isocitric acid ⇌ H+ + NADPH + Oxalosuccinate  (cytosol)
   Genes: NZ_DS480318_1_137

6. Isocitrate:NADP+ oxidoreductase (rxn15279_c0), EC 1.1.1.42
   NADP + D-erythro-Isocitric acid ⇌ H+ + NADPH + Oxalosuccinate  (cytosol)
   Genes: NZ_DS480318_1_137

7. isocitrate hydro-lyase (cis-aconitate-forming) (rxn01388_c0), EC 4.2.1.3
   Isocitrate ⇌ H2O + cis-Aconitate  (cytosol)
   Genes: NZ_DS480326_1_41
   KEGG R01900; MetaNetX MNXR95387

8. citrate hydro-lyase (cis-aconitate-forming) (rxn00974_c0), EC 4.2.1.3
   Citrate ⇌ H2O + cis-Aconitate  (cytosol)
   Genes: NZ_DS480326_1_41
   KEGG R01325; MetaNetX MNXR95386

9. isocitrate hydro-lyase (cis-aconitate-forming) (rxn15280_c0), EC 4.2.1.3
   D-threo-Isocitric acid ⇌ H2O + cis-Aconitate  (cytosol)
   Genes: NZ_DS480326_1_41

10. isocitrate hydro-lyase (cis-aconitate-forming) (rxn15281_c0), EC 4.2.1.3
   D-erythro-Isocitric acid ⇌ H2O + cis-Aconitate  (cytosol)
   Genes: NZ_DS480326_1_41

11. citrate hydroxymutase (rxn15171_c0), EC 4.2.1.3
   Citrate ⇌ D-threo-Isocitric acid  (cytosol)
   Genes: NZ_DS480326_1_41

12. Isocitrate:NADP+ oxidoreductase (decarboxylating) (rxn15022_c0), EC 1.1.1.42
   NADP + D-threo-Isocitric acid → CO2 + NADPH + 2-Oxoglutarate  (cytosol)
   Genes: NZ_DS480318_1_137

13. citrate hydroxymutase (rxn15172_c0), EC 4.2.1.3
   Citrate ⇌ D-erythro-Isocitric acid  (cytosol)
   Genes: NZ_DS480326_1_41

14. Isocitrate:NADP+ oxidoreductase (decarboxylating) (rxn15023_c0), EC 1.1.1.42
   NADP + D-erythro-Isocitric acid → CO2 + NADPH + 2-Oxoglutarate  (cytosol)
   Genes: NZ_DS480318_1_137

15. pyruvate ferredoxin oxidoreductase (rxn05938_c0), EC 1.2.7.1
   H+ + CO2 + Acetyl-CoA + 2 Reducedferredoxin ⇌ Pyruvate + CoA + 2 Oxidizedferredoxin  (cytosol)
   Genes: NZ_DS480326_1_45 and NZ_DS480326_1_46

16. PDH2 (rxn10951_c0), EC 1.2.7.1
   2 H+ + Pyruvate + FMN + CoA → CO2 + Acetyl-CoA + FMNH2  (cytosol)
   Genes: NZ_DS480326_1_45 and NZ_DS480326_1_46

17. 2-oxobutanoate:ferredoxin 2-oxidoreductase (CoA-propionylating) (rxn05940_c0), EC 1.2.7.1
   CoA + 2-Oxobutyrate + 2 Oxidizedferredoxin → H+ + CO2 + Propionyl-CoA + 2 Reducedferredoxin  (cytosol)
   Genes: NZ_DS480326_1_45 and NZ_DS480326_1_46